Phycisphaera-mikurensis (paromita98/RECONSTRUCTION-OF-GENOME-SCALE-METABOLIC-MODEL): pentose phosphate pathway (oxidative branch) I
Organism: Phycisphaera mikurensis
6 reactions and 2 genes.

1. D-glucose-6-phosphate:NADP+ 1-oxidoreductase (rxn00604_c0), EC 1.1.1.49
   NADP + D-glucose-6-phosphate ⇌ H+ + NADPH + 6-phospho-D-glucono-1-5-lactone  (cytosol)
   Genes: NC_017080_1_2971186_2969708

2. 6-Phospho-D-glucono-1,5-lactone lactonohydrolase (rxn01476_c0), EC 3.1.1.31
   H2O + 6-phospho-D-glucono-1-5-lactone → H+ + 6-Phospho-D-gluconate  (cytosol)

3. 6-Phospho-D-gluconate:NADP+ 2-oxidoreductase (decarboxylating) (rxn01115_c0), EC 1.1.1.44
   NADP + 6-Phospho-D-gluconate → CO2 + NADPH + D-Ribulose5-phosphate  (cytosol)
   Genes: NC_017080_1_1657323_1655833

4. rxn11040 (rxn11040_c0), EC 1.1.1.44
   NAD + 6-Phospho-D-gluconate → CO2 + NADH + D-Ribulose5-phosphate  (cytosol)
   Genes: NC_017080_1_1657323_1655833

5. beta-D-Glucose-6-phosphate:NADP+ 1-oxoreductase (rxn01975_c0), EC 1.1.1.49
   NADP + beta-D-Glucose 6-phosphate ⇌ H+ + NADPH + 6-phospho-D-glucono-1-5-lactone  (cytosol)
   Genes: NC_017080_1_2971186_2969708

6. D-glucose-6-phosphate:NADP+ 1-oxidoreductase (rxn15072_c0), EC 1.1.1.49
   NADP + 6-O-phosphonato-alpha-D-glucopyranose ⇌ H+ + NADPH + 6-phospho-D-glucono-1-5-lactone  (cytosol)
   Genes: NC_017080_1_2971186_2969708

Genes: NC_017080_1_2971186_2969708, NC_017080_1_1657323_1655833